AGORA 1.03 Serratia liquefaciens ATCC 27592: Alanine and aspartate metabolism
Organism: Serratia liquefaciens ATCC 27592
13 reactions and 29 genes.

1. Alanine glyoxylate aminotransferase (irreversible), EC 2.6.1.44
   L-alanine + glyoxylate => Glycine + pyruvate  (cytosol)
   Genes: g.210587.CDS.660 and g.210587.CDS.660

2. ala-L[c]:3-oxopropanoate aminotransferase
   2-methyl-3-oxopropanoate + L-alanine <=> (S)-3-aminoisobutyric acid + pyruvate  (cytosol)
   Genes: g.210587.CDS.829

3. Alanine Racemase, EC 5.1.1.1
   L-alanine <=> D-alanine  (cytosol)
   Genes: g.210587.CDS.3897 or g.210587.CDS.2143 or g.210587.CDS.3279

4. D-alanine--D-alanine ligase (EC 6.3.2.4)
   2 D-alanine + ATP => ADP + D-Alanyl-D-alanine + H+ + phosphate  (cytosol)
   Genes: unknown gene

5. D-Amino acid dehydrogenase, EC 1.4.99.1
   D-alanine + FAD + H2O => FADH2 + Ammonium + pyruvate  (cytosol)
   Genes: g.210587.CDS.2748

6. N-Acetyl-L-Aspartate Amidohydrolase, EC 3.5.1.14, 3.5.1.15
   N-acetyl-L-aspartate(2-) + H2O => acetate + L-aspartate(1-)  (cytosol)
   Genes: g.210587.CDS.1919

7. argininosuccinate synthase, reversible
   L-aspartate(1-) + ATP + L-citrulline <=> AMP + N(omega)-(L-Arginino)succinate + H+ + Diphosphate  (cytosol)
   Genes: g.210587.CDS.4205

8. Argininosuccinate Lyase, EC 4.3.2.1
   N(omega)-(L-Arginino)succinate <=> L-argininium(1+) + Fumarate  (cytosol)
   Genes: g.210587.CDS.4039

9. Asparagine Synthase (Glutamine-Hydrolysing), EC 6.3.5.4
   L-aspartate(1-) + ATP + L-glutamine + H2O => AMP + L-asparagine + L-glutamate(1-) + H+ + Diphosphate  (cytosol)
   Genes: g.210587.CDS.942

10. L-Asparagine Amidohydrolase / Cyanoamino Acid Metabolism / Nitrogen Metabolism Ec:3.5.1.1 Ec:3.5.1.38
   L-asparagine + H2O => L-aspartate(1-) + Ammonium  (cytosol)
   Genes: g.210587.CDS.2281 or g.210587.CDS.2322 or g.210587.CDS.975 or g.210587.CDS.2294

11. asparagine synthetase, EC 6.3.1.1, 6.3.5.4
   L-aspartate(1-) + ATP + Ammonium => AMP + L-asparagine + H+ + Diphosphate  (cytosol)
   Genes: g.210587.CDS.4001

12. L-aspartase, EC 4.3.1.1
   L-aspartate(1-) => Fumarate + Ammonium  (cytosol)
   Genes: g.210587.CDS.844

13. Aspartate Transaminase, EC 2.6.1.1
   2-Oxoglutarate + L-aspartate(1-) <=> L-glutamate(1-) + Oxaloacetate  (cytosol)
   Genes: g.210587.CDS.1457 or g.210587.CDS.2977 or g.210587.CDS.2946 or g.210587.CDS.3541 or g.210587.CDS.3063 or g.210587.CDS.2713 or g.210587.CDS.218 or g.210587.CDS.2222 or g.210587.CDS.2483 or g.210587.CDS.3364 or g.210587.CDS.3283 or g.210587.CDS.1125 or g.210587.CDS.1089

Genes: g.210587.CDS.660, g.210587.CDS.3897, g.210587.CDS.2143, g.210587.CDS.3279, g.210587.CDS.4039, g.210587.CDS.4205, g.210587.CDS.942, g.210587.CDS.4001, g.210587.CDS.844, g.210587.CDS.1457, g.210587.CDS.2977, g.210587.CDS.2946, g.210587.CDS.3541, g.210587.CDS.3063, g.210587.CDS.2713, g.210587.CDS.218, g.210587.CDS.2222, g.210587.CDS.2483, g.210587.CDS.3364, g.210587.CDS.3283, g.210587.CDS.1125, g.210587.CDS.1089, g.210587.CDS.2748, g.210587.CDS.829, g.210587.CDS.1919, g.210587.CDS.2281, g.210587.CDS.2322, g.210587.CDS.975, g.210587.CDS.2294